Synthesis and degradation of ketone bodies in Saccharomyces cerevisiae S288C
Subsystem of The Consensus Genome-Scale Metabolic Model of Yeast (hongzhonglu/Unified_Yeast_GEMs_Database), a genome-scale metabolic model of Saccharomyces cerevisiae S288C. It holds 5 reactions and 9 genes.

1. acetyl-CoA C-acetyltransferase, EC 2.3.1.9
   2 acetyl-CoA ⇌ acetoacetyl-CoA + coenzyme A  (cytoplasm)
   Genes: ERG10

2. hydroxymethylglutaryl CoA synthase, EC 2.3.3.10
   acetoacetyl-CoA + acetyl-CoA + H2O → 3-hydroxy-3-methylglutaryl-CoA + coenzyme A + H+  (cytoplasm)
   Genes: ERG13

3. acetyl-CoA C-acetyltransferase, EC 2.3.1.9
   2 acetyl-CoA ⇌ acetoacetyl-CoA + coenzyme A  (mitochondrion)
   Genes: ERG10

4. hydroxymethylglutaryl CoA synthase, EC 2.3.3.10
   acetoacetyl-CoA + acetyl-CoA + H2O → 3-hydroxy-3-methylglutaryl-CoA + coenzyme A + H+  (mitochondrion)
   Genes: ERG13

5. (R)-3-Hydroxybutanoate:D+ oxidoreductase, EC 1.1.1.30
   NAD + (R)-3-hydroxybutanoate ⇌ H+ + NADH + acetoacetate  (cytoplasm)
   Genes: Fusarium_graminearum@Seq_4243 or Fusarium_graminearum@Seq_289 or Yarrowia_keelungensis@Seq_2161 or Aspergillus_nidulans@Seq_3766 or yHMPu5000034893_Ogataea_philodendra@Seq_3378 or Kluyveromyces_lactis@Seq_1105 or yHMPu5000041855_Candida_ascalaphidarum@Seq_2625

Genes: ERG10, ERG13, Fusarium_graminearum@Seq_4243, Fusarium_graminearum@Seq_289, Yarrowia_keelungensis@Seq_2161, Aspergillus_nidulans@Seq_3766, yHMPu5000034893_Ogataea_philodendra@Seq_3378, Kluyveromyces_lactis@Seq_1105, yHMPu5000041855_Candida_ascalaphidarum@Seq_2625